One subsystem of AGORA 1.03 Schlesneria paludicola DSM 18645, a genome-scale metabolic model of Schlesneria paludicola DSM 18645: 13 reactions and 10 genes.

reaction | equation | compartment | EC | gene rule | PMID
3,4-Dihydroxy-2-butanone-4-phosphate synthase | D-ribulose 5-phosphate(2-) → 3,4-dihydroxy-2-butanone 4-phosphate + Formate + H+ | cytosol | 4.1.99.12 | 1123242.3.peg.6308 | -
riboflavin synthase | 4-(1-D-Ribitylamino)-5-aminouracil + 3,4-dihydroxy-2-butanone 4-phosphate → 6,7-Dimethyl-8-(1-D-ribityl)lumazine + 2 H2O + phosphate | cytosol | 2.5.1.78, 2.5.1.9 | 1123242.3.peg.1089 | -
riboflavin synthase | 2 6,7-Dimethyl-8-(1-D-ribityl)lumazine → 4-(1-D-Ribitylamino)-5-aminouracil + Riboflavin | cytosol | 2.5.1.9 | 1123242.3.peg.1808 | -
flavin reductase (NAD) | H+ + NADH + Riboflavin → NAD+ + Reduced riboflavin | cytosol | 1.5.1.36, 1.5.1.41 | g.24393.CDS.555 | -
Riboflavin Kinase | ATP + Riboflavin → ADP + FMN + H+ | cytosol | 2.7.1.26 | 1123242.3.peg.6373 | -
FMN Adenylyltransferase | ATP + FMN + H+ → FAD + Diphosphate | cytosol | 2.7.7.2 | 1123242.3.peg.6373 | -
Ferroxidase | 4 Fe2+ + 4 H+ + O2 → 4 Fe3+ + 2 H2O | cytosol | 1.16.3.1 | g.24393.CDS.695 or g.24393.CDS.2402 | -
GTP cyclohydrolase II | GTP + 3 H2O → 2,5-Diamino-6-hydroxy-4-(5-phosphoribosylamino)-pyrimidine + Formate + 2 H+ + Diphosphate | cytosol | - | g.24393.CDS.6299 | -
diaminohydroxyphosphoribosylaminopyrimidine deaminase | 2,5-Diamino-6-hydroxy-4-(5-phosphoribosylamino)-pyrimidine + H2O + H+ → 5-Amino-6-(5-phosphoribosylamino)uracil + Ammonium | cytosol | - | g.24393.CDS.6840 and g.24393.CDS.6840 | -
5-amino-6-(5-phosphoribosylamino)uracil reductase | 5-Amino-6-(5-phosphoribosylamino)uracil + H+ + NADPH → 5-Amino-6-(5-phosphoribitylamino)uracil + NADP+ | cytosol | 1.1.1.193 | 1123242.3.peg.6680 | -
pyrimidine phosphatase | 5-Amino-6-(5-phosphoribitylamino)uracil + H2O → 4-(1-D-Ribitylamino)-5-aminouracil + phosphate | cytosol | 3.1.3.-, 3.1.3.104 | unknown gene | -
GTP cyclohydrolase II (25drapp) | GTP + 3 H2O → 2,5-Diamino-6-(ribosylamino)-4-(3H)-pyrimidinone 5-phosphate + Formate + 2 H+ + Diphosphate | cytosol | 3.5.4.25 | 1123242.3.peg.6308 | -
diaminohydroxyphosphoribosylaminopryrimidine deaminase (25drapp) | 2,5-Diamino-6-(ribosylamino)-4-(3H)-pyrimidinone 5-phosphate + H2O + H+ → 5-Amino-6-(5-phosphoribosylamino)uracil + Ammonium | cytosol | 3.5.4.26 | 1123242.3.peg.6680 | -

Subsystem: Vitamin B2 metabolism